Cardiolipin Biosynthesis CL(22:5(4Z,7Z,10Z,13Z,16Z)/18:4(6Z,9Z,12Z,15Z)/16:1(9Z)/20:5(5Z,8Z,11Z,14Z,17Z)) (SMP0244672)

Organism: Homo sapiens
Category: Metabolite Pathway / Metabolic

Summary:
Cardiolipin (CL) is an important component of the inner mitochondrial membrane where it constitutes about 20% of the total lipid composition. It is essential for the optimal function of numerous enzymes that are involved in mitochondrial energy metabolism (Wikipedia). Cardiolipin biosynthesis occurs mainly in the mitochondria, but there also exists an alternative synthesis route for CDP-diacylglycerol that takes place in the endoplasmic reticulum. This second route may supplement this pathway. All membrane-localized enzymes are coloured dark green in the image. First, dihydroxyacetone phosphate (or glycerone phosphate) from glycolysis is used by the cytosolic enzyme glycerol-3-phosphate dehydrogenase [NAD(+)] to synthesize sn-glycerol 3-phosphate. Second, the mitochondrial outer membrane enzyme glycerol-3-phosphate acyltransferase esterifies an acyl-group to the sn-1 position of sn-glycerol 3-phosphate to form 1-acyl-sn-glycerol 3-phosphate (lysophosphatidic acid or LPA). Third, the enzyme 1-acyl-sn-glycerol-3-phosphate acyltransferase converts LPA into phosphatidic acid (PA or 1,2-diacyl-sn-glycerol 3-phosphate) by esterifying an acyl-group to the sn-2 position of the glycerol backbone. PA is then transferred to the inner mitochondrial membrane to continue cardiolipin synthesis. Fourth, magnesium-dependent phosphatidate cytidylyltransferase catalyzes the conversion of PA into CDP-diacylglycerol. Fifth, CDP-diacylglycerol--glycerol-3-phosphate 3-phosphatidyltransferase synthesizes phosphatidylglycerophosphate (PGP). Sixth, phosphatidylglycerophosphatase and protein-tyrosine phosphatase dephosphorylates PGP to form phosphatidylglycerol (PG). Last, cardiolipin synthase catalyzes the synthesis of cardiolipin by transferring a phosphatidyl group from a second CDP-diacylglycerol to PG. It requires a divalent metal cation cofactor.

Reactions among these elements:
1. Dihydroxyacetone phosphate + NADH => Glycerol 3-phosphate + NAD; catalysed by Glycerol-3-phosphate dehydrogenase [NAD(+)], cytoplasmic (GPD1)
2. Osbondoyl-CoA + Glycerol 3-phosphate => Coenzyme A + LysoPA(22:5(4Z,7Z,10Z,13Z,16Z)/0:0); catalysed by Glycerol-3-phosphate acyltransferase (GPAM)

Proteins:
Glycerol-3-phosphate dehydrogenase [NAD(+)], cytoplasmic (GPD1, P21695); 1-Acyl-sn-glycerol-3-phosphate acyltransferase epsilon (AGPAT5, Q9NUQ2); Phosphatidate cytidylyltransferase 2 (CDS2, O95674); CDP-diacylglycerol--glycerol-3-phosphate 3-phosphatidyltransferase, mitochondrial (PGS1, Q32NB8); Phosphatidylglycerophosphatase and protein-tyrosine phosphatase 1 (PTPMT1, Q8WUK0); Cardiolipin synthase (CRLS1, Q9UJA2); Glycerol-3-phosphate acyltransferase

Genes in the diagram:
GPAM

Metabolites:
CDP-DG(16:1(9Z)/20:5(5Z,8Z,11Z,14Z,17Z)); Coenzyme A; Cytidine monophosphate; Cytidine triphosphate; Dihydroxyacetone phosphate; Glycerol 3-phosphate; Hydrogen Ion; LysoPA(22:5(4Z,7Z,10Z,13Z,16Z)/0:0); NAD; NADH; Osbondoyl-CoA; PA(22:5(4Z,7Z,10Z,13Z,16Z)/18:4(6Z,9Z,12Z,15Z)); PG(16:0/16:0); Phosphate; Pyrophosphate; Stearidonoyl-CoA; Water

References:
PMID 16678169, PMID 21173190, PMID 22409430, PMID 16460752, PMID 24549054, PMID 7772607, PMID 14702039, PMID 17974005